Cardiolipin Biosynthesis CL(16:0/16:1(9Z)/18:0/16:1(9Z)) (SMP0027074, PW027951)

Organism: Homo sapiens
Category: Metabolite Pathway / Metabolic

Description:
Cardiolipin (CL) is an important component of the inner mitochondrial membrane where it constitutes about 20% of the total lipid composition. It is essential for the optimal function of numerous enzymes that are involved in mitochondrial energy metabolism. (Wikipedia) Cardiolipin biosynthesis occurs mainly in the mitochondria, but there also exists an alternative synthesis route for CDP-diacylglycerol that takes place in the endoplasmic reticulum. This second route may supplement this pathway. All membrane-localized enzymes are coloured dark green in the image. First, dihydroxyacetone phosphate (or glycerone phosphate) from glycolysis is used by the cytosolic enzyme glycerol-3-phosphate dehydrogenase [NAD(+)] to synthesize sn-glycerol 3-phosphate. Second, the mitochondrial outer membrane enzyme glycerol-3-phosphate acyltransferase esterifies an acyl-group to the sn-1 position of sn-glycerol 3-phosphate to form 1-acyl-sn-glycerol 3-phosphate (lysophosphatidic acid or LPA). Third, the enzyme 1-acyl-sn-glycerol-3-phosphate acyltransferase converts LPA into phosphatidic acid (PA or 1,2-diacyl-sn-glycerol 3-phosphate) by esterifying an acyl-group to the sn-2 position of the glycerol backbone. PA is then transferred to the inner mitochondrial membrane to continue cardiolipin synthesis. Fourth, magnesium-dependent phosphatidate cytidylyltransferase catalyzes the conversion of PA into CDP-diacylglycerol. Fifth, CDP-diacylglycerol--glycerol-3-phosphate 3-phosphatidyltransferase synthesizes phosphatidylglycerophosphate (PGP). Sixth, phosphatidylglycerophosphatase and protein-tyrosine phosphatase dephosphorylates PGP to form phosphatidylglycerol (PG). Last, cardiolipin synthase catalyzes the synthesis of cardiolipin by transferring a phosphatidyl group from a second CDP-diacylglycerol to PG. It requires a divalent metal cation cofactor.

Steps:
1. NADH + Dihydroxyacetone phosphate + Hydrogen Ion => NAD + Glycerol 3-phosphate; enzyme: Glycerol-3-phosphate dehydrogenase [NAD(+)], cytoplasmic (GPD1)
2. Palmityl-CoA + Glycerol 3-phosphate => Coenzyme A + LPA(16:0/0:0); enzyme: Glycerol-3-phosphate acyltransferase 1, mitochondrial (GPAM)
3. LPA(16:0/0:0) + Palmitoleyl-CoA => Coenzyme A + PA(16:0/16:1(9Z)); enzyme: 1-acyl-sn-glycerol-3-phosphate acyltransferase epsilon (AGPAT5)
4. Cytidine triphosphate + PA(16:0/16:1(9Z)) => CDP-DG(16:0/16:1(9Z)) + Pyrophosphate; enzyme: Phosphatidate cytidylyltransferase 2 (CDS2); EC 2.7.7.41
5. CDP-DG(16:0/16:1(9Z)) + Glycerol 3-phosphate => PGP(16:0/16:1(9Z)) + Cytidine monophosphate; enzyme: CDP-diacylglycerol--glycerol-3-phosphate 3-phosphatidyltransferase, mitochondrial (PGS1); EC 2.7.8.5
6. PGP(16:0/16:1(9Z)) + Water => PG(16:0/16:1(9Z)) + Phosphate; enzyme: Phosphatidylglycerophosphatase and protein-tyrosine phosphatase 1 (PTPMT1)
7. PG(16:0/16:1(9Z)) + CDP-DG(18:0/16:1(9Z)) => Cytidine monophosphate + CL(16:0/16:1(9Z)/18:0/16:1(9Z)); enzyme: Cardiolipin synthase (CRLS1)

Linked pathways:
Glycolysis via Dihydroxyacetone phosphate

Proteins:
Phosphatidate cytidylyltransferase 2 (CDS2, O95674); Cardiolipin synthase (CRLS1, Q9UJA2); CDP-diacylglycerol--glycerol-3-phosphate 3-phosphatidyltransferase, mitochondrial (PGS1, Q32NB8); Glycerol-3-phosphate acyltransferase 1, mitochondrial (GPAM, Q9HCL2); Glycerol-3-phosphate dehydrogenase [NAD(+)], cytoplasmic (GPD1, P21695); Phosphatidylglycerophosphatase and protein-tyrosine phosphatase 1 (PTPMT1, Q8WUK0); 1-acyl-sn-glycerol-3-phosphate acyltransferase epsilon (AGPAT5, Q9NUQ2)

Metabolites:
CDP-DG(16:0/16:1(9Z)); CDP-DG(18:0/16:1(9Z)); CL(16:0/16:1(9Z)/18:0/16:1(9Z)); Coenzyme A; Cytidine monophosphate; Cytidine triphosphate; Dihydroxyacetone phosphate; Glycerol 3-phosphate; Hydrogen Ion; LPA(16:0/0:0); NAD; NADH; PA(16:0/16:1(9Z)); PG(16:0/16:1(9Z)); PGP(16:0/16:1(9Z)); Palmitoleyl-CoA; Palmityl-CoA; Phosphate; Pyrophosphate; Water

References:
PMID 16678169, PMID 21173190, PMID 22409430, PMID 18238778, PMID 16460752, PMID 24549054, PMID 7772607, PMID 14702039, PMID 17974005